Membrane Lipid Metabolism in an organism or community that the file does not name
Subsystem of SRR9220223.asm1 (Gibbons-Lab/2021_microbiome_course_data), a genome-scale metabolic model of an organism or community that the file does not name. It holds 57 reactions and 23 genes.
The model file names no subsystems; reactions are grouped by the subsystem or pathway that their identifiers have in BiGG, VMH, KEGG or MetaCyc, so a group may be only a fragment of its pathway.

1. Acyl-CoA dehydrogenase (octadecanoyl-CoA) (ACOAD8f)
   FAD + Stearoyl-CoA (n-C18:0CoA) <-> FADH2 + Trans-Octadec-2-enoyl-CoA  (cytosol)
   Genes: k141_278_80 or k141_325_72

2. 3-cis-2-trans-enoyl-CoA isomerase (CTECOAI8), EC 5.3.3.8
   Octadecenoyl-CoA (n-C18:1CoA) <-> Trans-Octadec-2-enoyl-CoA  (cytosol)
   Genes: k141_134_78 or k141_27_6 or k141_325_75 or k141_99_91

3. 3-hydroxyacyl-CoA dehydratase (3-hydroxyoctadecanoyl-CoA) (ECOAH8), EC 4.2.1.134, 4.2.1.17
   (S)-3-Hydroxyoctadecanoyl-CoA <-> H2O + Trans-Octadec-2-enoyl-CoA  (cytosol)
   Genes: k141_134_157 or k141_134_78 or k141_27_6 or k141_325_75 or k141_99_91

4. 3-cis-2-trans-enoyl-CoA isomerase (CTECOAI6), EC 5.3.3.8
   Tetradecenoyl-CoA (n-C14:1CoA) <-> Trans-Tetradec-2-enoyl-CoA  (cytosol)
   Genes: k141_134_78 or k141_27_6 or k141_325_75 or k141_99_91

5. Acyl-CoA dehydrogenase (tetradecanoyl-CoA) (ACOAD6f), EC 1.3.3.6, 1.3.8.7, 1.3.8.8, 1.3.8.9, 1.3.99.-, 1.3.99.3
   FAD + Tetradecanoyl-CoA (n-C14:0CoA) <-> FADH2 + Trans-Tetradec-2-enoyl-CoA  (cytosol)
   Genes: k141_278_80 or k141_325_72

6. 3-hydroxyacyl-CoA dehydratase (3-hydroxytetradecanoyl-CoA) (ECOAH6), EC 4.2.1.17, 4.2.1.74
   (S)-3-Hydroxytetradecanoyl-CoA <-> H2O + Trans-Tetradec-2-enoyl-CoA  (cytosol)
   Genes: k141_134_157 or k141_134_78 or k141_150_5 or k141_27_6 or k141_325_75 or k141_99_91

7. 3-cis-2-trans-enoyl-CoA isomerase (CTECOAI7), EC 5.3.3.8
   Hexadecenoyl-CoA (n-C16:1CoA) <-> Trans-Hexadec-2-enoyl-CoA  (cytosol)
   Genes: k141_134_78 or k141_27_6 or k141_325_75 or k141_99_91

8. Acyl-CoA dehydrogenase (hexadecanoyl-CoA) (ACOAD7f), EC 1.3.3.6, 1.3.8.7, 1.3.8.8, 1.3.8.9, 1.3.99.-, 1.3.99.3
   FAD + Palmitoyl-CoA (n-C16:0CoA) <-> FADH2 + Trans-Hexadec-2-enoyl-CoA  (cytosol)
   Genes: k141_278_80 or k141_325_72

9. 3-hydroxyacyl-CoA dehydratase (3-hydroxyhexadecanoyl-CoA) (ECOAH7), EC 4.2.1.17, 4.2.1.74
   (S)-3-Hydroxyhexadecanoyl-CoA <-> H2O + Trans-Hexadec-2-enoyl-CoA  (cytosol)
   Genes: k141_134_157 or k141_134_78 or k141_150_5 or k141_27_6 or k141_325_75 or k141_99_91

10. 3-ketoacyl-CoA thiolase (ACACT10)
   3-Oxododecanoyl-CoA + CoA -> Acetyl-CoA + Decanoyl-CoA (n-C10:0CoA)  (cytosol)
   Genes: k141_134_158 or k141_134_34 or k141_99_90

11. Acetyl-CoA C-acetyltransferase (ACACT1r), EC 2.3.1.9
   2 Acetyl-CoA <-> Acetoacetyl-CoA + CoA  (cytosol)
   Genes: k141_134_158 or k141_134_34 or k141_290_29 or k141_99_90

12. 3-hydroxyacyl-CoA dehydrogenase (acetoacetyl-CoA) (HACD1), EC 1.1.1.35
   Acetoacetyl-CoA + H+ + NADH <-> (S)-3-Hydroxybutanoyl-CoA + NAD+  (cytosol)
   Genes: k141_134_157 or k141_24_1 or k141_99_91

13. 3-hydroxyacyl-CoA dehydratase (3-hydroxybutanoyl-CoA) (ECOAH1), EC 4.2.1.150, 4.2.1.17, 4.2.1.55
   (S)-3-Hydroxybutanoyl-CoA <-> Crotonoyl-CoA + H2O  (cytosol)
   Genes: k141_134_157 or k141_134_78 or k141_27_6 or k141_325_75 or k141_99_91

14. Acyl-CoA dehydrogenase (butanoyl-CoA) (ACOAD1fr)
   Crotonoyl-CoA + FADH2 -> Butanoyl-CoA + FAD  (cytosol)
   Genes: k141_140_3 or k141_295_1

15. Acetyl-CoA C-acyltransferase (butanoyl-CoA) (r) (ACACT2r), EC 2.3.1.16, 2.3.1.9
   Acetyl-CoA + Butanoyl-CoA <-> 3-Oxohexanoyl-CoA + CoA  (cytosol)
   Genes: k141_134_158 or k141_134_34 or k141_290_29 or k141_99_90

16. 3-ketoacyl-CoA thiolase (ACACT11)
   3-Oxohexanoyl-CoA + CoA -> Acetyl-CoA + Butanoyl-CoA  (cytosol)
   Genes: k141_134_158 or k141_134_34 or k141_99_90

17. Acetyl-CoA C-acyltransferase (hexanoyl-CoA) (r) (ACACT3r), EC 2.3.1.9
   Acetyl-CoA + Hexanoyl-CoA (n-C6:0CoA) <-> 3-Oxooctanoyl-CoA + CoA  (cytosol)
   Genes: k141_134_158 or k141_134_34 or k141_290_29 or k141_99_90

18. 3-ketoacyl-CoA thiolase (ACACT8)
   3-Oxooctanoyl-CoA + CoA -> Acetyl-CoA + Hexanoyl-CoA (n-C6:0CoA)  (cytosol)
   Genes: k141_134_158 or k141_134_34 or k141_99_90

19. Acetyl-CoA C-acyltransferase (octanoyl-CoA) (r) (ACACT4r), EC 2.3.1.16, 2.3.1.9
   Acetyl-CoA + Octanoyl-CoA (n-C8:0CoA) <-> 3-Oxodecanoyl-CoA + CoA  (cytosol)
   Genes: k141_134_158 or k141_134_34 or k141_290_29 or k141_99_90

20. 3-ketoacyl-CoA thiolase (ACACT13)
   3-Oxodecanoyl-CoA + CoA -> Acetyl-CoA + Octanoyl-CoA (n-C8:0CoA)  (cytosol)
   Genes: k141_134_158 or k141_134_34 or k141_99_90

21. Acetyl-CoA C-acyltransferase (decanoyl-CoA) (r) (ACACT5r), EC 2.3.1.9
   Acetyl-CoA + Decanoyl-CoA (n-C10:0CoA) <-> 3-Oxododecanoyl-CoA + CoA  (cytosol)
   Genes: k141_134_158 or k141_134_34 or k141_290_29 or k141_99_90

22. 3-hydroxyacyl-CoA dehydrogenase (3-oxododecanoyl-CoA) (HACD5), EC 1.1.1.211, 1.1.1.35
   3-Oxododecanoyl-CoA + H+ + NADH <-> (S)-3-Hydroxydodecanoyl-CoA + NAD+  (cytosol)
   Genes: k141_134_157 or k141_99_91

23. 3-hydroxyacyl-CoA dehydratase (3-hydroxydodecanoyl-CoA) (ECOAH5), EC 4.2.1.17, 4.2.1.74
   (S)-3-Hydroxydodecanoyl-CoA <-> Trans-Dodec-2-enoyl-CoA + H2O  (cytosol)
   Genes: k141_134_157 or k141_134_78 or k141_27_6 or k141_325_75 or k141_99_91

24. Acyl-CoA dehydrogenase (dodecanoyl-CoA) (ACOAD5f), EC 1.3.3.6, 1.3.8.7, 1.3.8.8, 1.3.99.-, 1.3.99.3
   Dodecanoyl-CoA (n-C12:0CoA) + FAD <-> Trans-Dodec-2-enoyl-CoA + FADH2  (cytosol)
   Genes: k141_278_80 or k141_325_72

25. 3-hydroxyacyl-CoA dehydrogenase (3-oxododecanoyl-CoA) (HACD5i), EC 1.1.1.211, 1.1.1.35
   (S)-3-Hydroxydodecanoyl-CoA + NAD+ -> 3-Oxododecanoyl-CoA + H+ + NADH  (cytosol)
   Genes: k141_134_157 or k141_99_91

26. Acetyl-CoA C-acyltransferase (dodecanoyl-CoA) (r) (ACACT6r), EC 2.3.1.16, 2.3.1.9
   Acetyl-CoA + Dodecanoyl-CoA (n-C12:0CoA) <-> 3-Oxotetradecanoyl-CoA + CoA  (cytosol)
   Genes: k141_134_158 or k141_134_34 or k141_290_29 or k141_99_90

27. 3-ketoacyl-CoA thiolase (ACACT9)
   3-Oxotetradecanoyl-CoA + CoA -> Acetyl-CoA + Dodecanoyl-CoA (n-C12:0CoA)  (cytosol)
   Genes: k141_134_158 or k141_134_34 or k141_99_90

28. Acetyl-CoA C-acyltransferase (tetradecanoyl-CoA) (r) (ACACT7r), EC 2.3.1.155, 2.3.1.16, 2.3.1.9
   Acetyl-CoA + Tetradecanoyl-CoA (n-C14:0CoA) <-> 3-Oxohexadecanoyl-CoA + CoA  (cytosol)
   Genes: k141_134_158 or k141_134_34 or k141_290_29 or k141_99_90

29. 3-ketoacyl-CoA thiolase (ACACT12)
   3-Oxohexadecanoyl-CoA + CoA -> Acetyl-CoA + Tetradecanoyl-CoA (n-C14:0CoA)  (cytosol)
   Genes: k141_134_158 or k141_134_34 or k141_99_90

30. Acetyl-CoA acyltransferase (hexadecanoyl-CoA), (r) (ACACT8r)
   3-Oxooctadecanoyl-CoA + CoA <-> Acetyl-CoA + Palmitoyl-CoA (n-C16:0CoA)  (cytosol)
   Genes: k141_134_158 or k141_134_34 or k141_290_29 or k141_99_90

31. Acetyl-CoA carboxylase (ACCOAC), EC 6.4.1.2
   Acetyl-CoA + ATP + Bicarbonate -> ADP + H+ + Malonyl CoA + Phosphate  (cytosol)
   Genes: k141_134_131 or k141_163_19 or k141_163_20 or k141_38_51 or (k141_134_131 and k141_163_19) or (k141_163_19 and k141_163_20) or (k141_163_19 and k141_38_51) or (k141_134_131 and k141_163_19 and k141_163_20 and k141_38_51)

32. Malonyl-CoA-ACP transacylase (MCOATA), EC 2.3.1.-, 2.3.1.0, 2.3.1.39, 2.3.1.85, 2.3.1.86
   Acyl carrier protein + Malonyl CoA <-> CoA + Malonyl-[acyl-carrier protein]  (cytosol)
   Genes: k141_21_13 or k141_284_53 or (k141_284_51 and k141_284_53)

33. Acetyl-CoA:oxalate CoA-transferase (ACOXT)
   Acetyl-CoA + Oxalate <-> Acetate + Oxalyl-CoA  (cytosol)
   Genes: k141_168_5

34. Acetyl-CoA C-acyltransferase (3-oxovaleryl-CoA) (VCACT)
   Acetyl-CoA + Propanoyl-CoA <-> 3-Ocopentanoyl-CoA + CoA  (cytosol)
   Genes: k141_134_34 or k141_290_29 or k141_99_90

35. 3-hydroxyacyl-CoA dehydrogenase (3-hydroxyacyl-CoA dehydrogenase (3-oxovaleryl-CoA)) (HVCD)
   3-Ocopentanoyl-CoA + H+ + NADH <-> 3-Hydroxypentoyl-CoA + NAD+  (cytosol)
   Genes: k141_99_91

36. 3-hydroxyacyl-CoA dehydratase (3-hydroxypentanoyl-CoA) (VECOAH)
   3-Hydroxypentoyl-CoA <-> H2O + Pent-2-enoyl-CoA  (cytosol)
   Genes: k141_134_78 or k141_27_6 or k141_325_75 or k141_99_91

37. 3-hydroxyacyl-CoA dehydrogenase (3-oxohexadecanoyl-CoA) (HACD7), EC 1.1.1.211, 1.1.1.35
   3-Oxohexadecanoyl-CoA + H+ + NADH <-> (S)-3-Hydroxyhexadecanoyl-CoA + NAD+  (cytosol)
   Genes: k141_134_157 or k141_99_91

38. 3-hydroxyacyl-CoA dehydrogenase (3-oxohexadecanoyl-CoA) (HACD7i), EC 1.1.1.211, 1.1.1.35
   (S)-3-Hydroxyhexadecanoyl-CoA + NAD+ -> 3-Oxohexadecanoyl-CoA + H+ + NADH  (cytosol)
   Genes: k141_134_157 or k141_99_91

39. 3-hydroxyacyl-CoA dehydrogenase (3-oxotetradecanoyl-CoA) (HACD6), EC 1.1.1.211, 1.1.1.35
   3-Oxotetradecanoyl-CoA + H+ + NADH <-> (S)-3-Hydroxytetradecanoyl-CoA + NAD+  (cytosol)
   Genes: k141_134_157 or k141_99_91

40. 3-hydroxyacyl-CoA dehydrogenase (3-oxotetradecanoyl-CoA) (HACD6i), EC 1.1.1.211, 1.1.1.35
   (S)-3-Hydroxytetradecanoyl-CoA + NAD+ -> 3-Oxotetradecanoyl-CoA + H+ + NADH  (cytosol)
   Genes: k141_134_157 or k141_99_91

41. Acyl-CoA dehydrogenase (octanoyl-CoA) (ACOAD3f), EC 1.3.3.6, 1.3.8.7, 1.3.8.8, 1.3.99.-, 1.3.99.3
   FAD + Octanoyl-CoA (n-C8:0CoA) <-> FADH2 + Trans-Oct-2-enoyl-CoA  (cytosol)
   Genes: k141_278_80 or k141_325_72

42. 3-hydroxyacyl-CoA dehydratase (3-hydroxyoctanoyl-CoA) (ECOAH3), EC 4.2.1.17, 4.2.1.74
   (S)-3-Hydroxyoctanoyl-CoA <-> H2O + Trans-Oct-2-enoyl-CoA  (cytosol)
   Genes: k141_134_157 or k141_134_78 or k141_150_5 or k141_27_6 or k141_325_75 or k141_99_91

43. 3-hydroxyacyl-CoA dehydrogenase (3-oxodecanoyl-CoA) (HACD4), EC 1.1.1.211, 1.1.1.35
   3-Oxodecanoyl-CoA + H+ + NADH <-> (S)-3-Hydroxydecanoyl-CoA + NAD+  (cytosol)
   Genes: k141_134_157 or k141_99_91

44. 3-hydroxyacyl-CoA dehydratase (3-hydroxydecanoyl-CoA) (ECOAH4), EC 4.2.1.17, 4.2.1.74
   (S)-3-Hydroxydecanoyl-CoA <-> Trans-Dec-2-enoyl-CoA + H2O  (cytosol)
   Genes: k141_134_157 or k141_134_78 or k141_150_5 or k141_27_6 or k141_325_75 or k141_99_91

45. Acyl-CoA dehydrogenase (decanoyl-CoA) (ACOAD4f), EC 1.3.99.3
   Decanoyl-CoA (n-C10:0CoA) + FAD <-> Trans-Dec-2-enoyl-CoA + FADH2  (cytosol)
   Genes: k141_278_80 or k141_325_72

46. 3-hydroxyacyl-CoA dehydrogenase (3-oxodecanoyl-CoA) (HACD4i), EC 1.1.1.211, 1.1.1.35
   (S)-3-Hydroxydecanoyl-CoA + NAD+ -> 3-Oxodecanoyl-CoA + H+ + NADH  (cytosol)
   Genes: k141_134_157 or k141_99_91

47. Acyl-CoA dehydrogenase (hexanoyl-CoA) (ACOAD2f), EC 1.3.99.3
   FAD + Hexanoyl-CoA (n-C6:0CoA) <-> FADH2 + Trans-Hex-2-enoyl-CoA  (cytosol)
   Genes: k141_278_80 or k141_325_72

48. 3-hydroxyacyl-CoA dehydratase (3-hydroxyhexanoyl-CoA) (ECOAH2), EC 4.2.1.17, 4.2.1.74
   (S)-3-Hydroxyhexanoyl-CoA <-> H2O + Trans-Hex-2-enoyl-CoA  (cytosol)
   Genes: k141_134_157 or k141_134_78 or k141_150_5 or k141_27_6 or k141_325_75 or k141_99_91

49. 3-hydroxyacyl-CoA dehydrogenase (3-oxooctanoyl-CoA) (HACD3), EC 1.1.1.211, 1.1.1.35
   3-Oxooctanoyl-CoA + H+ + NADH <-> (S)-3-Hydroxyoctanoyl-CoA + NAD+  (cytosol)
   Genes: k141_134_157 or k141_99_91

50. 3-hydroxyacyl-CoA dehydrogenase (3-oxooctanoyl-CoA) (HACD3i), EC 1.1.1.211, 1.1.1.35
   (S)-3-Hydroxyoctanoyl-CoA + NAD+ -> 3-Oxooctanoyl-CoA + H+ + NADH  (cytosol)
   Genes: k141_134_157 or k141_99_91

51. Acyl-CoA dehydrogenase (butanoyl-CoA) (ACOAD1f), EC 1.3.3.6, 1.3.8.1, 1.3.8.7, 1.3.99.-, 1.3.99.3
   Butanoyl-CoA + FAD -> Crotonoyl-CoA + FADH2  (cytosol)
   Genes: k141_278_80 or k141_325_72

52. 3-hydroxyacyl-CoA dehydrogenase (3-oxohexanoyl-CoA) (HACD2), EC 1.1.1.211, 1.1.1.35
   3-Oxohexanoyl-CoA + H+ + NADH <-> (S)-3-Hydroxyhexanoyl-CoA + NAD+  (cytosol)
   Genes: k141_134_157 or k141_99_91

53. 3-hydroxyacyl-CoA dehydrogenase (3-oxohexanoyl-CoA) (HACD2i), EC 1.1.1.211, 1.1.1.35
   (S)-3-Hydroxyhexanoyl-CoA + NAD+ -> 3-Oxohexanoyl-CoA + H+ + NADH  (cytosol)
   Genes: k141_134_157 or k141_99_91

54. 3-hydroxyacyl-CoA dehydrogenase (acetoacetyl-CoA) (HACD1i), EC 1.1.1.35
   (S)-3-Hydroxybutanoyl-CoA + NAD+ -> Acetoacetyl-CoA + H+ + NADH  (cytosol)
   Genes: k141_134_157 or k141_99_91

55. 3-ketoacyl-CoA thiolase (KAT1), EC 2.3.1.9
   Acetoacetyl-CoA + CoA -> 2 Acetyl-CoA  (cytosol)
   Genes: k141_134_158 or k141_134_34 or k141_99_90

56. 3-hydroxyacyl-CoA dehydrogenase (3-oxooctadecanoyl-CoA), peroxisomal (HACD8), EC 1.1.1.35
   3-Oxooctadecanoyl-CoA + H+ + NADH <-> (S)-3-Hydroxyoctadecanoyl-CoA + NAD+  (cytosol)
   Genes: k141_134_157 or k141_99_91

57. 3-hydroxyacyl-CoA dehydrogenase (3-oxooctadecanoyl-CoA) (HACD8i), EC 1.1.1.35
   (S)-3-Hydroxyoctadecanoyl-CoA + NAD+ -> 3-Oxooctadecanoyl-CoA + H+ + NADH  (cytosol)
   Genes: k141_134_157 or k141_325_75 or k141_99_91

Genes: k141_134_158, k141_134_34, k141_99_90, k141_290_29, k141_134_131, k141_163_19, k141_163_20, k141_38_51, k141_278_80, k141_325_72, k141_140_3, k141_295_1, k141_168_5, k141_134_78, k141_27_6, k141_325_75, k141_99_91, k141_134_157, k141_150_5, k141_24_1, k141_21_13, k141_284_53, k141_284_51